Transport in Lacticaseibacillus manihotivorans DSM 13343 = JCM 12514
Subsystem of Lactobacillus manihotivorans DSM 13343 = JCM 12514 (Tjmoutinho/Lactobacillus), a genome-scale metabolic model of Lacticaseibacillus manihotivorans DSM 13343 = JCM 12514. It holds 93 reactions and 144 genes.
The model file names no subsystems; reactions are grouped by the subsystem or pathway that their identifiers have in BiGG, VMH, KEGG or MetaCyc, so a group may be only a fragment of its pathway.

1. hydrogenase (ubiquinone-8: 2 protons), EC 1.18.99.1
   2 H+ [cytosol] + H2 [cytosol] + Ubiquinone-8 [cytosol] -> 2 H+ [extracellular] + Ubiquinol-8 [cytosol]
   Genes: 1423769_._3_._peg_._3449 or 1423769_._3_._peg_._3450 or 1423769_._3_._peg_._3451

2. L-methionine R-oxide transport via ABC system
   H2O [cytosol] + ATP [cytosol] + L-methionine R-oxide [extracellular] -> ADP [cytosol] + Phosphate [cytosol] + H+ [cytosol] + L-methionine R-oxide [cytosol]
   Genes: (1423769_._3_._peg_._2882 or 1423769_._3_._peg_._2883 or 1423769_._3_._peg_._2884 or 1423769_._3_._peg_._4315) and 1423769_._3_._peg_._2887

3. Lead (Pb+2) ABC transporter
   H2O [cytosol] + ATP [cytosol] + Pb [cytosol] -> ADP [cytosol] + Phosphate [cytosol] + H+ [cytosol] + Pb [extracellular]
   Genes: 1423769_._3_._peg_._2293 or 1423769_._3_._peg_._2294 or 1423769_._3_._peg_._2295 or 1423769_._3_._peg_._347 or 1423769_._3_._peg_._4737 or 1423769_._3_._peg_._4738 or 1423769_._3_._peg_._4739 or 1423769_._3_._peg_._4772 or 1423769_._3_._peg_._4773

4. glycine transport in/out via proton symport, EC 2.A.3.1.-
   Glycine [extracellular] + H+ [extracellular] <-> Glycine [cytosol] + H+ [cytosol]
   Genes: 1423769_._3_._peg_._1496 or 1423769_._3_._peg_._1820 or 1423769_._3_._peg_._1821

5. oligopeptide-transporting ATPase, EC 3.6.3.23, 3.A.1.5.-
   H2O [cytosol] + ATP [cytosol] + L-alanylglycine [extracellular] -> ADP [cytosol] + Phosphate [cytosol] + H+ [cytosol] + L-alanylglycine [cytosol]
   Genes: 1423769_._3_._peg_._2676 or 1423769_._3_._peg_._2673 or (1423769_._3_._peg_._2674 or 1423769_._3_._peg_._2675) or (1423769_._3_._peg_._1118 or 1423769_._3_._peg_._1119 or 1423769_._3_._peg_._2142 or 1423769_._3_._peg_._2143 or 1423769_._3_._peg_._2493 or 1423769_._3_._peg_._3686 or 1423769_._3_._peg_._3880 or 1423769_._3_._peg_._3881 or 1423769_._3_._peg_._3891 or 1423769_._3_._peg_._4105 or 1423769_._3_._peg_._4106 or 1423769_._3_._peg_._4581 or 1423769_._3_._peg_._4582 or 1423769_._3_._peg_._569 or 1423769_._3_._peg_._570)

6. Dipeptide transport via ABC system (ala-thr), EC 3.A.1.5.-
   H2O [cytosol] + ATP [cytosol] + ala-L-Thr-L [extracellular] -> ADP [cytosol] + Phosphate [cytosol] + H+ [cytosol] + ala-L-Thr-L [cytosol]
   Genes: 1423769_._3_._peg_._2676 or 1423769_._3_._peg_._2673 or (1423769_._3_._peg_._2674 or 1423769_._3_._peg_._2675) or (1423769_._3_._peg_._1118 or 1423769_._3_._peg_._1119 or 1423769_._3_._peg_._2142 or 1423769_._3_._peg_._2143 or 1423769_._3_._peg_._2493 or 1423769_._3_._peg_._3686 or 1423769_._3_._peg_._3880 or 1423769_._3_._peg_._3881 or 1423769_._3_._peg_._3891 or 1423769_._3_._peg_._4105 or 1423769_._3_._peg_._4106 or 1423769_._3_._peg_._4581 or 1423769_._3_._peg_._4582 or 1423769_._3_._peg_._569 or 1423769_._3_._peg_._570)

7. Dipeptide transport via ABC system (ala-glu), EC 3.A.1.5.-
   H2O [cytosol] + ATP [cytosol] + ala-L-glu-L [extracellular] -> ADP [cytosol] + Phosphate [cytosol] + H+ [cytosol] + ala-L-glu-L [cytosol]
   Genes: 1423769_._3_._peg_._2676 or 1423769_._3_._peg_._2673 or (1423769_._3_._peg_._2674 or 1423769_._3_._peg_._2675) or (1423769_._3_._peg_._1118 or 1423769_._3_._peg_._1119 or 1423769_._3_._peg_._2142 or 1423769_._3_._peg_._2143 or 1423769_._3_._peg_._2493 or 1423769_._3_._peg_._3686 or 1423769_._3_._peg_._3880 or 1423769_._3_._peg_._3881 or 1423769_._3_._peg_._3891 or 1423769_._3_._peg_._4105 or 1423769_._3_._peg_._4106 or 1423769_._3_._peg_._4581 or 1423769_._3_._peg_._4582 or 1423769_._3_._peg_._569 or 1423769_._3_._peg_._570)

8. salicin transport via PEP:Pyr PTS
   Phosphoenolpyruvate [cytosol] + Salicin [extracellular] <-> Pyruvate [cytosol] + Salicin-6P [cytosol]
   Genes: (1423769_._3_._peg_._1189 or 1423769_._3_._peg_._1190) and (1423769_._3_._peg_._2619 or 1423769_._3_._peg_._2639 or 1423769_._3_._peg_._303 or 1423769_._3_._peg_._3302 or 1423769_._3_._peg_._3303 or 1423769_._3_._peg_._4492) and (1423769_._3_._peg_._2619 or 1423769_._3_._peg_._2639 or 1423769_._3_._peg_._303 or 1423769_._3_._peg_._3302 or 1423769_._3_._peg_._3303 or 1423769_._3_._peg_._4492) and (1423769_._3_._peg_._2619 or 1423769_._3_._peg_._2639 or 1423769_._3_._peg_._303 or 1423769_._3_._peg_._3302 or 1423769_._3_._peg_._3303 or 1423769_._3_._peg_._4492)

9. D-glucosamine transport via PEP:Pyr PTS
   Phosphoenolpyruvate [cytosol] + GLUM [extracellular] <-> Pyruvate [cytosol] + D-Glucosamine phosphate [cytosol]
   Genes: 1423769_._3_._peg_._1189 or 1423769_._3_._peg_._1190

10. D-fructose transport via PEP:Pyr PTS
   Phosphoenolpyruvate [cytosol] + D-Fructose [extracellular] <-> Pyruvate [cytosol] + D-fructose-1-phosphate [cytosol]
   Genes: (1423769_._3_._peg_._1189 or 1423769_._3_._peg_._1190) and (1423769_._3_._peg_._3832 or 1423769_._3_._peg_._3833 or 1423769_._3_._peg_._3834 or 1423769_._3_._peg_._3835) and (1423769_._3_._peg_._3832 or 1423769_._3_._peg_._3833 or 1423769_._3_._peg_._3834 or 1423769_._3_._peg_._3835) and (1423769_._3_._peg_._3832 or 1423769_._3_._peg_._3833 or 1423769_._3_._peg_._3834 or 1423769_._3_._peg_._3835)

11. mannitol transport via PEP:Pyr PTS
   Phosphoenolpyruvate [cytosol] + D-Mannitol [extracellular] <-> Pyruvate [cytosol] + D-mannitol-1-phosphate [cytosol]
   Genes: (1423769_._3_._peg_._1189 or 1423769_._3_._peg_._1190) and 1423769_._3_._peg_._3274 and 1423769_._3_._peg_._3274

12. maltose transport via PEP:Pyr PTS
   Phosphoenolpyruvate [cytosol] + Maltose [extracellular] <-> Pyruvate [cytosol] + maltose-6-phosphate [cytosol]
   Genes: 1423769_._3_._peg_._1189 or 1423769_._3_._peg_._1190

13. sucrose transport via PEP:Pyr PTS
   Phosphoenolpyruvate [cytosol] + Sucrose [extracellular] <-> Pyruvate [cytosol] + 6-Phosphosucrose [cytosol]
   Genes: (1423769_._3_._peg_._1189 or 1423769_._3_._peg_._1190) and (1423769_._3_._peg_._2620 or 1423769_._3_._peg_._2621) and (1423769_._3_._peg_._2620 or 1423769_._3_._peg_._2621)

14. Galactitol transport via PEP:Pyr PTS
   Phosphoenolpyruvate [cytosol] + Dulcose [extracellular] <-> Pyruvate [cytosol] + Galactitol 1-phosphate [cytosol]
   Genes: (1423769_._3_._peg_._1189 or 1423769_._3_._peg_._1190) and 1423769_._3_._peg_._4327 and 1423769_._3_._peg_._4328 and 1423769_._3_._peg_._4329

15. N-Acetyl-D-glucosamine transport via PEP:Pyr PTS
   Phosphoenolpyruvate [cytosol] + N-Acetyl-D-glucosamine [extracellular] <-> Pyruvate [cytosol] + N-Acetyl-D-glucosamine 6-phosphate [cytosol]
   Genes: (1423769_._3_._peg_._1189 or 1423769_._3_._peg_._1190) and (1423769_._3_._peg_._3155 or 1423769_._3_._peg_._3156 or 1423769_._3_._peg_._4221) and (1423769_._3_._peg_._3155 or 1423769_._3_._peg_._3156 or 1423769_._3_._peg_._4221)

16. arbutin transport via PEP:Pyr PTS
   Phosphoenolpyruvate [cytosol] + Ursin [extracellular] <-> Pyruvate [cytosol] + Arbutin-6P [cytosol]
   Genes: (1423769_._3_._peg_._1189 or 1423769_._3_._peg_._1190) and (1423769_._3_._peg_._2619 or 1423769_._3_._peg_._2639 or 1423769_._3_._peg_._303 or 1423769_._3_._peg_._3302 or 1423769_._3_._peg_._3303 or 1423769_._3_._peg_._4492) and (1423769_._3_._peg_._2619 or 1423769_._3_._peg_._2639 or 1423769_._3_._peg_._303 or 1423769_._3_._peg_._3302 or 1423769_._3_._peg_._3303 or 1423769_._3_._peg_._4492) and (1423769_._3_._peg_._2619 or 1423769_._3_._peg_._2639 or 1423769_._3_._peg_._303 or 1423769_._3_._peg_._3302 or 1423769_._3_._peg_._3303 or 1423769_._3_._peg_._4492)

17. D-sorbitol transport via PEP:Pyr PTS
   Phosphoenolpyruvate [cytosol] + Sorbitol [extracellular] <-> Pyruvate [cytosol] + Sorbitol 6-phosphate [cytosol]
   Genes: 1423769_._3_._peg_._1189 or 1423769_._3_._peg_._1190

18. D-mannose transport via PEP:Pyr PTS
   Phosphoenolpyruvate [cytosol] + D-Mannose [extracellular] <-> Pyruvate [cytosol] + D-mannose-6-phosphate [cytosol]
   Genes: (1423769_._3_._peg_._1259 or 1423769_._3_._peg_._4630) or ((1423769_._3_._peg_._1189 or 1423769_._3_._peg_._1190) and (1423769_._3_._peg_._1257 or 1423769_._3_._peg_._4627) and (1423769_._3_._peg_._1258 or 1423769_._3_._peg_._4628 or 1423769_._3_._peg_._4629) and 1423769_._3_._peg_._1257)

19. D-glucose transport via PEP:Pyr PTS
   D-Glucose [extracellular] + Phosphoenolpyruvate [cytosol] <-> Pyruvate [cytosol] + D-glucose-6-phosphate [cytosol]
   Genes: 1423769_._3_._peg_._1189 or 1423769_._3_._peg_._1190

20. trehalose transport via PEP:Pyr PTS
   Phosphoenolpyruvate [cytosol] + TRHL [extracellular] <-> Pyruvate [cytosol] + Trehalose 6-phosphate [cytosol]
   Genes: (1423769_._3_._peg_._1189 or 1423769_._3_._peg_._1190) and (1423769_._3_._peg_._1643 or 1423769_._3_._peg_._447) and (1423769_._3_._peg_._1643 or 1423769_._3_._peg_._447)

21. cellobiose transport via PEP:Pyr PTS
   Phosphoenolpyruvate [cytosol] + CELB [extracellular] <-> Pyruvate [cytosol] + cellobiose 6-phoshate [cytosol]
   Genes: ((1423769_._3_._peg_._1900 or 1423769_._3_._peg_._1901 or 1423769_._3_._peg_._1966 or 1423769_._3_._peg_._1967 or 1423769_._3_._peg_._2128 or 1423769_._3_._peg_._2129 or 1423769_._3_._peg_._2279 or 1423769_._3_._peg_._2280 or 1423769_._3_._peg_._3729 or 1423769_._3_._peg_._3730 or 1423769_._3_._peg_._4070 or 1423769_._3_._peg_._4253 or 1423769_._3_._peg_._4254 or 1423769_._3_._peg_._4656 or 1423769_._3_._peg_._4657) and (1423769_._3_._peg_._2063 or 1423769_._3_._peg_._2064)) or (1423769_._3_._peg_._1898 or 1423769_._3_._peg_._1899 or 1423769_._3_._peg_._1968 or 1423769_._3_._peg_._1969 or 1423769_._3_._peg_._2062)

22. Cadmium-translocating P-type ATPase, EC 3.6.3.3, 3.6.3.46, 3.A.3.-.-
   H2O [cytosol] + ATP [cytosol] + Cd2+ [cytosol] -> ADP [cytosol] + Phosphate [cytosol] + H+ [cytosol] + Cd2+ [extracellular]
   Genes: 1423769_._3_._peg_._2293 or 1423769_._3_._peg_._2294 or 1423769_._3_._peg_._2295 or 1423769_._3_._peg_._347 or 1423769_._3_._peg_._4737 or 1423769_._3_._peg_._4738 or 1423769_._3_._peg_._4739 or 1423769_._3_._peg_._4772 or 1423769_._3_._peg_._4773

23. H2Ot5
   H2O [cytosol] -> H2O [extracellular]

24. oligopeptide-transporting ATPase, EC 3.6.3.23, 3.A.1.5.-
   H2O [cytosol] + ATP [cytosol] + Cys-Gly [extracellular] -> ADP [cytosol] + Phosphate [cytosol] + H+ [cytosol] + Cys-Gly [cytosol]
   Genes: 1423769_._3_._peg_._2676 or 1423769_._3_._peg_._2673 or (1423769_._3_._peg_._2674 or 1423769_._3_._peg_._2675) or (1423769_._3_._peg_._1118 or 1423769_._3_._peg_._1119 or 1423769_._3_._peg_._2142 or 1423769_._3_._peg_._2143 or 1423769_._3_._peg_._2493 or 1423769_._3_._peg_._3686 or 1423769_._3_._peg_._3880 or 1423769_._3_._peg_._3881 or 1423769_._3_._peg_._3891 or 1423769_._3_._peg_._4105 or 1423769_._3_._peg_._4106 or 1423769_._3_._peg_._4581 or 1423769_._3_._peg_._4582 or 1423769_._3_._peg_._569 or 1423769_._3_._peg_._570)

25. Ammonia transport via diffusion
   NH3 [extracellular] <-> NH3 [cytosol]
   Genes: 1423769_._3_._peg_._533 or 1423769_._3_._peg_._534

26. iron (II) transport via ABC system
   H2O [cytosol] + ATP [cytosol] + Fe2+ [extracellular] -> ADP [cytosol] + Phosphate [cytosol] + H+ [cytosol] + Fe2+ [cytosol]
   Genes: 1423769_._3_._peg_._1313 or 1423769_._3_._peg_._1314 or 1423769_._3_._peg_._1315

27. oligopeptide-transporting ATPase, EC 3.6.3.23, 3.A.1.5.-
   H2O [cytosol] + ATP [cytosol] + Gly-Met [extracellular] -> ADP [cytosol] + Phosphate [cytosol] + H+ [cytosol] + Gly-Met [cytosol]
   Genes: 1423769_._3_._peg_._2676 or 1423769_._3_._peg_._2673 or (1423769_._3_._peg_._2674 or 1423769_._3_._peg_._2675) or (1423769_._3_._peg_._1118 or 1423769_._3_._peg_._1119 or 1423769_._3_._peg_._2142 or 1423769_._3_._peg_._2143 or 1423769_._3_._peg_._2493 or 1423769_._3_._peg_._3686 or 1423769_._3_._peg_._3880 or 1423769_._3_._peg_._3881 or 1423769_._3_._peg_._3891 or 1423769_._3_._peg_._4105 or 1423769_._3_._peg_._4106 or 1423769_._3_._peg_._4581 or 1423769_._3_._peg_._4582 or 1423769_._3_._peg_._569 or 1423769_._3_._peg_._570)

28. phosphate-transporting ATPase, EC 3.6.3.27, 3.A.1.7.-, 7.3.2.1
   H2O [cytosol] + ATP [cytosol] + Phosphate [extracellular] <-> ADP [cytosol] + 2 Phosphate [cytosol] + H+ [cytosol]
   Genes: (1423769_._3_._peg_._1763 or 1423769_._3_._peg_._1764 or 1423769_._3_._peg_._1765) and (1423769_._3_._peg_._1767 or 1423769_._3_._peg_._1768) and (1423769_._3_._peg_._1770 or 1423769_._3_._peg_._1771 or 1423769_._3_._peg_._4177 or 1423769_._3_._peg_._4178 or 1423769_._3_._peg_._936 or 1423769_._3_._peg_._937) and 1423769_._3_._peg_._1766

29. nonpolar-amino-acid-transporting ATPase, EC 3.6.3.22
   H2O [cytosol] + ATP [cytosol] + L-Methionine [extracellular] -> ADP [cytosol] + Phosphate [cytosol] + L-Methionine [cytosol] + H+ [cytosol]
   Genes: (1423769_._3_._peg_._2882 or 1423769_._3_._peg_._2883 or 1423769_._3_._peg_._2884 or 1423769_._3_._peg_._4315) and 1423769_._3_._peg_._2887

30. cytochrome oxidase bo3 (ubiquinol-8: 2.5 protons)
   0.5 O2 [cytosol] + 2.5 H+ [cytosol] + Ubiquinol-8 [cytosol] -> H2O [cytosol] + 2.5 H+ [extracellular] + Ubiquinone-8 [cytosol]
   Genes: (1423769_._3_._peg_._3449 or 1423769_._3_._peg_._3450 or 1423769_._3_._peg_._3451) and 1423769_._3_._peg_._3452

31. zinc transport via ABC system, EC 3.A.1.15.-, 7.2.2.s
   H2O [cytosol] + ATP [cytosol] + Zn2+ [extracellular] -> ADP [cytosol] + Phosphate [cytosol] + Zn2+ [cytosol] + H+ [cytosol]
   Genes: 1423769_._3_._peg_._2803

32. oligopeptide-transporting ATPase, EC 3.6.3.23, 3.A.1.5.-
   H2O [cytosol] + ATP [cytosol] + ala-L-asp-L [extracellular] -> ADP [cytosol] + Phosphate [cytosol] + H+ [cytosol] + ala-L-asp-L [cytosol]
   Genes: 1423769_._3_._peg_._2676 or 1423769_._3_._peg_._2673 or (1423769_._3_._peg_._2674 or 1423769_._3_._peg_._2675) or (1423769_._3_._peg_._1118 or 1423769_._3_._peg_._1119 or 1423769_._3_._peg_._2142 or 1423769_._3_._peg_._2143 or 1423769_._3_._peg_._2493 or 1423769_._3_._peg_._3686 or 1423769_._3_._peg_._3880 or 1423769_._3_._peg_._3881 or 1423769_._3_._peg_._3891 or 1423769_._3_._peg_._4105 or 1423769_._3_._peg_._4106 or 1423769_._3_._peg_._4581 or 1423769_._3_._peg_._4582 or 1423769_._3_._peg_._569 or 1423769_._3_._peg_._570)

33. Gly-Phe ABC transporters, EC 3.A.1.5.-
   H2O [cytosol] + ATP [cytosol] + Gly-Phe [extracellular] -> ADP [cytosol] + Phosphate [cytosol] + H+ [cytosol] + Gly-Phe [cytosol]
   Genes: 1423769_._3_._peg_._2676 or 1423769_._3_._peg_._2673 or (1423769_._3_._peg_._2674 or 1423769_._3_._peg_._2675) or (1423769_._3_._peg_._1118 or 1423769_._3_._peg_._1119 or 1423769_._3_._peg_._2142 or 1423769_._3_._peg_._2143 or 1423769_._3_._peg_._2493 or 1423769_._3_._peg_._3686 or 1423769_._3_._peg_._3880 or 1423769_._3_._peg_._3881 or 1423769_._3_._peg_._3891 or 1423769_._3_._peg_._4105 or 1423769_._3_._peg_._4106 or 1423769_._3_._peg_._4581 or 1423769_._3_._peg_._4582 or 1423769_._3_._peg_._569 or 1423769_._3_._peg_._570)

34. D-serine transport via proton symport, EC 2.A.3.1.-
   H+ [extracellular] + D-Serine [extracellular] <-> H+ [cytosol] + D-Serine [cytosol]
   Genes: 1423769_._3_._peg_._1496 or 1423769_._3_._peg_._1820 or 1423769_._3_._peg_._1821

35. SERt2, EC 2.A.42.-.-
   L-Serine [extracellular] + H+ [extracellular] <-> L-Serine [cytosol] + H+ [cytosol]
   Genes: 1423769_._3_._peg_._1496 or 1423769_._3_._peg_._1820 or 1423769_._3_._peg_._1821

36. D-methionine transport via ABC system, EC 7.4.2.j
   H2O [cytosol] + ATP [cytosol] + D-Methionine [extracellular] -> ADP [cytosol] + Phosphate [cytosol] + H+ [cytosol] + D-Methionine [cytosol]
   Genes: (1423769_._3_._peg_._2882 or 1423769_._3_._peg_._2883 or 1423769_._3_._peg_._2884 or 1423769_._3_._peg_._4315) and 1423769_._3_._peg_._2887

37. Butyro-betaine ABC transport
   H2O [cytosol] + ATP [cytosol] + Butyro-betaine [extracellular] -> ADP [cytosol] + Phosphate [cytosol] + H+ [cytosol] + Butyro-betaine [cytosol]
   Genes: (1423769_._3_._peg_._1327 or 1423769_._3_._peg_._1743) and (1423769_._3_._peg_._1328 or 1423769_._3_._peg_._1739 or 1423769_._3_._peg_._1740 or 1423769_._3_._peg_._1741) and (1423769_._3_._peg_._1329 or 1423769_._3_._peg_._1331 or 1423769_._3_._peg_._1739 or 1423769_._3_._peg_._1740 or 1423769_._3_._peg_._1741)

38. Gly-Cys ABC transporters, EC 3.A.1.5.-
   H2O [cytosol] + ATP [cytosol] + Gly-Cys [extracellular] -> ADP [cytosol] + Phosphate [cytosol] + H+ [cytosol] + Gly-Cys [cytosol]
   Genes: 1423769_._3_._peg_._2676 or 1423769_._3_._peg_._2673 or (1423769_._3_._peg_._2674 or 1423769_._3_._peg_._2675) or (1423769_._3_._peg_._1118 or 1423769_._3_._peg_._1119 or 1423769_._3_._peg_._2142 or 1423769_._3_._peg_._2143 or 1423769_._3_._peg_._2493 or 1423769_._3_._peg_._3686 or 1423769_._3_._peg_._3880 or 1423769_._3_._peg_._3881 or 1423769_._3_._peg_._3891 or 1423769_._3_._peg_._4105 or 1423769_._3_._peg_._4106 or 1423769_._3_._peg_._4581 or 1423769_._3_._peg_._4582 or 1423769_._3_._peg_._569 or 1423769_._3_._peg_._570)

39. Xanthine ion-coupled transport, EC 2.A.40.-.-
   H+ [extracellular] + XAN [extracellular] <-> H+ [cytosol] + XAN [cytosol]
   Genes: 1423769_._3_._peg_._725 or 1423769_._3_._peg_._726

40. oligopeptide-transporting ATPase, EC 3.6.3.23, 3.A.1.5.-
   H2O [cytosol] + ATP [cytosol] + Gly-Gln [extracellular] -> ADP [cytosol] + Phosphate [cytosol] + H+ [cytosol] + Gly-Gln [cytosol]
   Genes: 1423769_._3_._peg_._2676 or 1423769_._3_._peg_._2673 or (1423769_._3_._peg_._2674 or 1423769_._3_._peg_._2675) or (1423769_._3_._peg_._1118 or 1423769_._3_._peg_._1119 or 1423769_._3_._peg_._2142 or 1423769_._3_._peg_._2143 or 1423769_._3_._peg_._2493 or 1423769_._3_._peg_._3686 or 1423769_._3_._peg_._3880 or 1423769_._3_._peg_._3881 or 1423769_._3_._peg_._3891 or 1423769_._3_._peg_._4105 or 1423769_._3_._peg_._4106 or 1423769_._3_._peg_._4581 or 1423769_._3_._peg_._4582 or 1423769_._3_._peg_._569 or 1423769_._3_._peg_._570)

41. riboflavin transport in via proton symport
   H+ [extracellular] + Riboflavin [extracellular] <-> H+ [cytosol] + Riboflavin [cytosol]
   Genes: 1423769_._3_._peg_._1383

42. ATP phosphohydrolase (disaccharide-importing), EC 3.6.3.18
   H2O [cytosol] + ATP [cytosol] + Amylotriose [extracellular] -> ADP [cytosol] + Phosphate [cytosol] + H+ [cytosol] + Amylotriose [cytosol]
   Genes: 1423769_._3_._peg_._3186

43. D-alanine transport via proton symport, EC 2.A.3.1.-
   H+ [extracellular] + D-Alanine [extracellular] <-> H+ [cytosol] + D-Alanine [cytosol]
   Genes: (1423769_._3_._peg_._1496 or 1423769_._3_._peg_._1820 or 1423769_._3_._peg_._1821) or (1423769_._3_._peg_._1496 or 1423769_._3_._peg_._1820 or 1423769_._3_._peg_._1821)

44. D-galactonate transport via proton symport, reversible
   H+ [extracellular] + D-Galactonate [extracellular] <-> H+ [cytosol] + D-Galactonate [cytosol]
   Genes: 1423769_._3_._peg_._2178

45. Maltose-ABC transport, EC 3.6.3.18, 3.6.3.19, 3.A.1.1.-
   H2O [cytosol] + ATP [cytosol] + Maltose [extracellular] -> ADP [cytosol] + Phosphate [cytosol] + H+ [cytosol] + Maltose [cytosol]
   Genes: 1423769_._3_._peg_._3186

46. L-lysine reversible transport via proton symport
   L-Lysine [extracellular] + H+ [extracellular] <-> L-Lysine [cytosol] + H+ [cytosol]
   Genes: 1423769_._3_._peg_._4192 or 1423769_._3_._peg_._4193 or 1423769_._3_._peg_._4194

47. Glycine betaine transport via ABC system, EC 3.A.1.12.-
   H2O [cytosol] + ATP [cytosol] + BET [extracellular] -> ADP [cytosol] + Phosphate [cytosol] + H+ [cytosol] + BET [cytosol]
   Genes: ((1423769_._3_._peg_._1327 or 1423769_._3_._peg_._1743) and (1423769_._3_._peg_._1328 or 1423769_._3_._peg_._1739 or 1423769_._3_._peg_._1740 or 1423769_._3_._peg_._1741) and (1423769_._3_._peg_._1329 or 1423769_._3_._peg_._1331 or 1423769_._3_._peg_._1739 or 1423769_._3_._peg_._1740 or 1423769_._3_._peg_._1741)) or (1423769_._3_._peg_._1327 or 1423769_._3_._peg_._1743)

48. Gly-Try ABC transporters, EC 3.A.1.5.-
   H2O [cytosol] + ATP [cytosol] + Gly-Tyr [extracellular] -> ADP [cytosol] + Phosphate [cytosol] + H+ [cytosol] + Gly-Tyr [cytosol]
   Genes: 1423769_._3_._peg_._2676 or 1423769_._3_._peg_._2673 or (1423769_._3_._peg_._2674 or 1423769_._3_._peg_._2675) or (1423769_._3_._peg_._1118 or 1423769_._3_._peg_._1119 or 1423769_._3_._peg_._2142 or 1423769_._3_._peg_._2143 or 1423769_._3_._peg_._2493 or 1423769_._3_._peg_._3686 or 1423769_._3_._peg_._3880 or 1423769_._3_._peg_._3881 or 1423769_._3_._peg_._3891 or 1423769_._3_._peg_._4105 or 1423769_._3_._peg_._4106 or 1423769_._3_._peg_._4581 or 1423769_._3_._peg_._4582 or 1423769_._3_._peg_._569 or 1423769_._3_._peg_._570)

49. ATP phosphohydrolase (ferric-ion-transporting), EC 3.6.3.30, 7.2.2.e
   H2O [cytosol] + ATP [cytosol] + fe3 [extracellular] -> ADP [cytosol] + Phosphate [cytosol] + H+ [cytosol] + fe3 [cytosol]

50. Proton sodium antiport
   H+ [cytosol] + Na+ [extracellular] <-> H+ [extracellular] + Na+ [cytosol]
   Genes: 1423769_._3_._peg_._1085 or 1423769_._3_._peg_._1086 or 1423769_._3_._peg_._1087 or 1423769_._3_._peg_._5060 or 1423769_._3_._peg_._5062

51. manganese transport in via proton symport, EC 2.A.55.-.-
   Mn2+ [extracellular] + H+ [extracellular] -> Mn2+ [cytosol] + H+ [cytosol]
   Genes: 1423769_._3_._peg_._3749

52. cobalt transport in/out via permease (no H+)
   Co2+ [cytosol] <-> Co2+ [extracellular]
   Genes: 1423769_._3_._peg_._1133 or 1423769_._3_._peg_._1134

53. arsenobetaine transport in via ABC system
   H2O [cytosol] + ATP [cytosol] + ARSENOBETAINE [extracellular] -> ADP [cytosol] + Phosphate [cytosol] + H+ [cytosol] + ARSENOBETAINE [cytosol]
   Genes: (1423769_._3_._peg_._1327 or 1423769_._3_._peg_._1743) and (1423769_._3_._peg_._1328 or 1423769_._3_._peg_._1739 or 1423769_._3_._peg_._1740 or 1423769_._3_._peg_._1741) and (1423769_._3_._peg_._1329 or 1423769_._3_._peg_._1331 or 1423769_._3_._peg_._1739 or 1423769_._3_._peg_._1740 or 1423769_._3_._peg_._1741)

54. L-methionine S-oxide transport via ABC system
   H2O [cytosol] + ATP [cytosol] + L-Methionine S-oxide [extracellular] -> ADP [cytosol] + Phosphate [cytosol] + H+ [cytosol] + L-Methionine S-oxide [cytosol]
   Genes: (1423769_._3_._peg_._2882 or 1423769_._3_._peg_._2883 or 1423769_._3_._peg_._2884 or 1423769_._3_._peg_._4315) and 1423769_._3_._peg_._2887

55. Mercury (Hg+2) ABC transporter
   H2O [cytosol] + ATP [cytosol] + Hg2+ [cytosol] -> ADP [cytosol] + Phosphate [cytosol] + H+ [cytosol] + Hg2+ [extracellular]
   Genes: 1423769_._3_._peg_._2293 or 1423769_._3_._peg_._2294 or 1423769_._3_._peg_._2295 or 1423769_._3_._peg_._347 or 1423769_._3_._peg_._4737 or 1423769_._3_._peg_._4738 or 1423769_._3_._peg_._4739 or 1423769_._3_._peg_._4772 or 1423769_._3_._peg_._4773

56. oligopeptide-transporting ATPase, EC 3.6.3.23, 3.A.1.5.-
   H2O [cytosol] + ATP [cytosol] + Ala-Leu [extracellular] -> ADP [cytosol] + Phosphate [cytosol] + H+ [cytosol] + Ala-Leu [cytosol]
   Genes: 1423769_._3_._peg_._2676 or 1423769_._3_._peg_._2673 or (1423769_._3_._peg_._2674 or 1423769_._3_._peg_._2675) or (1423769_._3_._peg_._1118 or 1423769_._3_._peg_._1119 or 1423769_._3_._peg_._2142 or 1423769_._3_._peg_._2143 or 1423769_._3_._peg_._2493 or 1423769_._3_._peg_._3686 or 1423769_._3_._peg_._3880 or 1423769_._3_._peg_._3881 or 1423769_._3_._peg_._3891 or 1423769_._3_._peg_._4105 or 1423769_._3_._peg_._4106 or 1423769_._3_._peg_._4581 or 1423769_._3_._peg_._4582 or 1423769_._3_._peg_._569 or 1423769_._3_._peg_._570)

57. oligopeptide-transporting ATPase, EC 3.6.3.23
   H2O [cytosol] + ATP [cytosol] + gly-asp-L [extracellular] -> ADP [cytosol] + Phosphate [cytosol] + H+ [cytosol] + gly-asp-L [cytosol]
   Genes: 1423769_._3_._peg_._2676 or 1423769_._3_._peg_._2673 or (1423769_._3_._peg_._2674 or 1423769_._3_._peg_._2675) or (1423769_._3_._peg_._1118 or 1423769_._3_._peg_._1119 or 1423769_._3_._peg_._2142 or 1423769_._3_._peg_._2143 or 1423769_._3_._peg_._2493 or 1423769_._3_._peg_._3686 or 1423769_._3_._peg_._3880 or 1423769_._3_._peg_._3881 or 1423769_._3_._peg_._3891 or 1423769_._3_._peg_._4105 or 1423769_._3_._peg_._4106 or 1423769_._3_._peg_._4581 or 1423769_._3_._peg_._4582 or 1423769_._3_._peg_._569 or 1423769_._3_._peg_._570)

58. cytochrome oxidase bd (menaquinol-8: 2 protons)
   0.5 O2 [cytosol] + 2 H+ [cytosol] + Menaquinol 8 [cytosol] -> H2O [cytosol] + 2 H+ [extracellular] + Menaquinone 8 [cytosol]
   Genes: (1423769_._3_._peg_._3449 or 1423769_._3_._peg_._3450 or 1423769_._3_._peg_._3451) or 1423769_._3_._peg_._3452

59. Hypoxanthine ion-coupled transport
   H+ [extracellular] + HYXN [extracellular] <-> H+ [cytosol] + HYXN [cytosol]
   Genes: 1423769_._3_._peg_._2546 or 1423769_._3_._peg_._2788

60. Crotono-betaine ABC transport
   H2O [cytosol] + ATP [cytosol] + crotonobetaine [extracellular] -> ADP [cytosol] + Phosphate [cytosol] + H+ [cytosol] + crotonobetaine [cytosol]
   Genes: (1423769_._3_._peg_._1327 or 1423769_._3_._peg_._1743) and (1423769_._3_._peg_._1328 or 1423769_._3_._peg_._1739 or 1423769_._3_._peg_._1740 or 1423769_._3_._peg_._1741) and (1423769_._3_._peg_._1329 or 1423769_._3_._peg_._1331 or 1423769_._3_._peg_._1739 or 1423769_._3_._peg_._1740 or 1423769_._3_._peg_._1741)

61. Dipeptide transport via ABC system (gly-pro-L), EC 3.A.1.5.-
   H2O [cytosol] + ATP [cytosol] + gly-pro-L [extracellular] -> ADP [cytosol] + Phosphate [cytosol] + H+ [cytosol] + gly-pro-L [cytosol]
   Genes: 1423769_._3_._peg_._2676 or 1423769_._3_._peg_._2673 or (1423769_._3_._peg_._2674 or 1423769_._3_._peg_._2675) or (1423769_._3_._peg_._1118 or 1423769_._3_._peg_._1119 or 1423769_._3_._peg_._2142 or 1423769_._3_._peg_._2143 or 1423769_._3_._peg_._2493 or 1423769_._3_._peg_._3686 or 1423769_._3_._peg_._3880 or 1423769_._3_._peg_._3881 or 1423769_._3_._peg_._3891 or 1423769_._3_._peg_._4105 or 1423769_._3_._peg_._4106 or 1423769_._3_._peg_._4581 or 1423769_._3_._peg_._4582 or 1423769_._3_._peg_._569 or 1423769_._3_._peg_._570)

62. maltohexaose transport via ABC system
   H2O [cytosol] + ATP [cytosol] + Maltohexaose [extracellular] -> ADP [cytosol] + Phosphate [cytosol] + H+ [cytosol] + Maltohexaose [cytosol]
   Genes: 1423769_._3_._peg_._3186

63. Gly-Leu ABC transporters, EC 3.A.1.5.-
   H2O [cytosol] + ATP [cytosol] + Gly-Leu [extracellular] -> ADP [cytosol] + Phosphate [cytosol] + H+ [cytosol] + Gly-Leu [cytosol]
   Genes: 1423769_._3_._peg_._2676 or 1423769_._3_._peg_._2673 or (1423769_._3_._peg_._2674 or 1423769_._3_._peg_._2675) or (1423769_._3_._peg_._1118 or 1423769_._3_._peg_._1119 or 1423769_._3_._peg_._2142 or 1423769_._3_._peg_._2143 or 1423769_._3_._peg_._2493 or 1423769_._3_._peg_._3686 or 1423769_._3_._peg_._3880 or 1423769_._3_._peg_._3881 or 1423769_._3_._peg_._3891 or 1423769_._3_._peg_._4105 or 1423769_._3_._peg_._4106 or 1423769_._3_._peg_._4581 or 1423769_._3_._peg_._4582 or 1423769_._3_._peg_._569 or 1423769_._3_._peg_._570)

64. Biotin ABC transporter
   H2O [cytosol] + ATP [cytosol] + BIOT [extracellular] -> ADP [cytosol] + Phosphate [cytosol] + H+ [cytosol] + BIOT [cytosol]
   Genes: 1423769_._3_._peg_._1067

65. ABC-type manganese permease complex, EC 3.6.3.35, 3.A.1.15.-, 7.2.2.c
   H2O [cytosol] + ATP [cytosol] + Mn2+ [extracellular] -> ADP [cytosol] + Phosphate [cytosol] + Mn2+ [cytosol] + H+ [cytosol]
   Genes: 1423769_._3_._peg_._2001

66. O2 transport via diffusion
   O2 [extracellular] <-> O2 [cytosol]

67. Dipeptide transport via ABC system (gly-glu)
   H2O [cytosol] + ATP [cytosol] + gly-glu-L [extracellular] -> ADP [cytosol] + Phosphate [cytosol] + H+ [cytosol] + gly-glu-L [cytosol]
   Genes: 1423769_._3_._peg_._2676 or 1423769_._3_._peg_._2673 or (1423769_._3_._peg_._2674 or 1423769_._3_._peg_._2675) or (1423769_._3_._peg_._1118 or 1423769_._3_._peg_._1119 or 1423769_._3_._peg_._2142 or 1423769_._3_._peg_._2143 or 1423769_._3_._peg_._2493 or 1423769_._3_._peg_._3686 or 1423769_._3_._peg_._3880 or 1423769_._3_._peg_._3881 or 1423769_._3_._peg_._3891 or 1423769_._3_._peg_._4105 or 1423769_._3_._peg_._4106 or 1423769_._3_._peg_._4581 or 1423769_._3_._peg_._4582 or 1423769_._3_._peg_._569 or 1423769_._3_._peg_._570)

68. oligopeptide-transporting ATPase, EC 3.6.3.23, 3.A.1.5.-
   H2O [cytosol] + ATP [cytosol] + Ala-Gln [extracellular] -> ADP [cytosol] + Phosphate [cytosol] + H+ [cytosol] + Ala-Gln [cytosol]
   Genes: 1423769_._3_._peg_._2676 or 1423769_._3_._peg_._2673 or (1423769_._3_._peg_._2674 or 1423769_._3_._peg_._2675) or (1423769_._3_._peg_._1118 or 1423769_._3_._peg_._1119 or 1423769_._3_._peg_._2142 or 1423769_._3_._peg_._2143 or 1423769_._3_._peg_._2493 or 1423769_._3_._peg_._3686 or 1423769_._3_._peg_._3880 or 1423769_._3_._peg_._3881 or 1423769_._3_._peg_._3891 or 1423769_._3_._peg_._4105 or 1423769_._3_._peg_._4106 or 1423769_._3_._peg_._4581 or 1423769_._3_._peg_._4582 or 1423769_._3_._peg_._569 or 1423769_._3_._peg_._570)

69. Uracil permease, EC 2.A.40.-.-
   H+ [extracellular] + Uracil [extracellular] <-> H+ [cytosol] + Uracil [cytosol]
   Genes: 1423769_._3_._peg_._2247 or 1423769_._3_._peg_._2248 or 1423769_._3_._peg_._2249

70. ATP phosphohydrolase (polar-amino-acid-importing), EC 3.6.3.21, 7.4.2.1
   H2O [cytosol] + ATP [cytosol] + L-Glutamine [extracellular] -> ADP [cytosol] + Phosphate [cytosol] + L-Glutamine [cytosol] + H+ [cytosol]
   Genes: 1423769_._3_._peg_._1978 or 1423769_._3_._peg_._2724

71. Dipeptide transport via ABC system (met-ala), EC 3.A.1.5.-
   H2O [cytosol] + ATP [cytosol] + met-L-ala-L [extracellular] -> ADP [cytosol] + Phosphate [cytosol] + H+ [cytosol] + met-L-ala-L [cytosol]
   Genes: 1423769_._3_._peg_._2676 or 1423769_._3_._peg_._2673 or (1423769_._3_._peg_._2674 or 1423769_._3_._peg_._2675) or (1423769_._3_._peg_._1118 or 1423769_._3_._peg_._1119 or 1423769_._3_._peg_._2142 or 1423769_._3_._peg_._2143 or 1423769_._3_._peg_._2493 or 1423769_._3_._peg_._3686 or 1423769_._3_._peg_._3880 or 1423769_._3_._peg_._3881 or 1423769_._3_._peg_._3891 or 1423769_._3_._peg_._4105 or 1423769_._3_._peg_._4106 or 1423769_._3_._peg_._4581 or 1423769_._3_._peg_._4582 or 1423769_._3_._peg_._569 or 1423769_._3_._peg_._570)

72. Dipeptide transport via ABC system (gly-asn), EC 3.A.1.5.-
   H2O [cytosol] + ATP [cytosol] + gly-asn-L [extracellular] -> ADP [cytosol] + Phosphate [cytosol] + H+ [cytosol] + gly-asn-L [cytosol]
   Genes: 1423769_._3_._peg_._2676 or 1423769_._3_._peg_._2673 or (1423769_._3_._peg_._2674 or 1423769_._3_._peg_._2675) or (1423769_._3_._peg_._1118 or 1423769_._3_._peg_._1119 or 1423769_._3_._peg_._2142 or 1423769_._3_._peg_._2143 or 1423769_._3_._peg_._2493 or 1423769_._3_._peg_._3686 or 1423769_._3_._peg_._3880 or 1423769_._3_._peg_._3881 or 1423769_._3_._peg_._3891 or 1423769_._3_._peg_._4105 or 1423769_._3_._peg_._4106 or 1423769_._3_._peg_._4581 or 1423769_._3_._peg_._4582 or 1423769_._3_._peg_._569 or 1423769_._3_._peg_._570)

73. Potassium uptake, EC 1.A.1.-.-
   K+ [extracellular] <-> K+ [cytosol]
   Genes: 1423769_._3_._peg_._4678

74. oligopeptide-transporting ATPase, EC 3.6.3.23, 3.A.1.5.-
   H2O [cytosol] + ATP [cytosol] + Ala-His [extracellular] -> ADP [cytosol] + Phosphate [cytosol] + H+ [cytosol] + Ala-His [cytosol]
   Genes: 1423769_._3_._peg_._2676 or 1423769_._3_._peg_._2673 or (1423769_._3_._peg_._2674 or 1423769_._3_._peg_._2675) or (1423769_._3_._peg_._1118 or 1423769_._3_._peg_._1119 or 1423769_._3_._peg_._2142 or 1423769_._3_._peg_._2143 or 1423769_._3_._peg_._2493 or 1423769_._3_._peg_._3686 or 1423769_._3_._peg_._3880 or 1423769_._3_._peg_._3881 or 1423769_._3_._peg_._3891 or 1423769_._3_._peg_._4105 or 1423769_._3_._peg_._4106 or 1423769_._3_._peg_._4581 or 1423769_._3_._peg_._4582 or 1423769_._3_._peg_._569 or 1423769_._3_._peg_._570)

75. CO2 transporter via diffusion
   CO2 [extracellular] <-> CO2 [cytosol]

76. sulfate transport in via proton symport, EC 2.A.53.-.-
   Sulfate [extracellular] + H+ [extracellular] -> Sulfate [cytosol] + H+ [cytosol]

77. Thiamine transporter
   H+ [extracellular] + Thiamin [extracellular] -> H+ [cytosol] + Thiamin [cytosol]

78. Menaquinone transport
   Menaquinone 7 [extracellular] -> Menaquinone 7 [cytosol]

79. calcium transport in/out via proton antiporter, EC 2.A.19.-.-
   Ca2+ [extracellular] + H+ [cytosol] -> Ca2+ [cytosol] + H+ [extracellular]

80. Octadecanoate transport via proton symport
   H+ [extracellular] + ocdca [extracellular] -> H+ [cytosol] + ocdca [cytosol]

81. Pantothenate sodium symporter
   PAN [extracellular] + Na+ [extracellular] -> PAN [cytosol] + Na+ [cytosol]

82. chlorideion transport out via diffusion
   Cl- [extracellular] -> Cl- [cytosol]

83. NADH dehydrogenase (demethylmenaquinone-8 & 2.8 protons), EC 1.6.5.3
   NAD [cytosol] + 2.8 H+ [extracellular] + 2-Demethylmenaquinol 8 [cytosol] -> NADH [cytosol] + 3.8 H+ [cytosol] + 2-Demethylmenaquinone 8 [cytosol]

84. L-tryptophan transport in via proton symport, EC 2.A.3.1.-
   L-Tryptophan [extracellular] + H+ [extracellular] -> L-Tryptophan [cytosol] + H+ [cytosol]

85. spermidine transport via ABC system, EC 3.6.3.31
   H2O [cytosol] + ATP [cytosol] + Spermidine [extracellular] -> ADP [cytosol] + Phosphate [cytosol] + H+ [cytosol] + Spermidine [cytosol]

86. NMN permease
   Nicotinamide ribonucleotide [extracellular] -> Nicotinamide ribonucleotide [cytosol]

87. Branched chain amino acid:H+ symporter (Isoleucine)
   H+ [extracellular] + L-Isoleucine [extracellular] -> H+ [cytosol] + L-Isoleucine [cytosol]

88. Heme transport via ABC system
   H2O [cytosol] + ATP [cytosol] + Heme [extracellular] -> ADP [cytosol] + Phosphate [cytosol] + Heme [cytosol] + H+ [cytosol]

89. folate transport via proton simport
   H+ [extracellular] + Folate [extracellular] -> H+ [cytosol] + Folate [cytosol]

90. Copper transport via ABC system
   H2O [cytosol] + ATP [cytosol] + Cu2+ [extracellular] -> ADP [cytosol] + Phosphate [cytosol] + Cu2+ [cytosol] + H+ [cytosol]
   Genes: 1423769_._3_._peg_._2293 or 1423769_._3_._peg_._2294 or 1423769_._3_._peg_._2295 or 1423769_._3_._peg_._347 or 1423769_._3_._peg_._4737 or 1423769_._3_._peg_._4738 or 1423769_._3_._peg_._4739 or 1423769_._3_._peg_._4772 or 1423769_._3_._peg_._4773

91. Copper-transporting ATPase, EC 3.6.3.-, 3.6.3.4, 3.A.3.-.-
   H2O [cytosol] + ATP [cytosol] + Cu2+ [cytosol] -> ADP [cytosol] + Phosphate [cytosol] + Cu2+ [extracellular] + H+ [cytosol]
   Genes: 1423769_._3_._peg_._2293 or 1423769_._3_._peg_._2294 or 1423769_._3_._peg_._2295 or 1423769_._3_._peg_._347 or 1423769_._3_._peg_._4737 or 1423769_._3_._peg_._4738 or 1423769_._3_._peg_._4739 or 1423769_._3_._peg_._4772 or 1423769_._3_._peg_._4773

92. Mg2+-importing ATPase, EC 3.6.3.2, 7.2.2.m
   H2O [cytosol] + ATP [cytosol] + Mg [extracellular] -> ADP [cytosol] + Phosphate [cytosol] + H+ [cytosol] + Mg [cytosol]

93. magnesium transport in/out via permease (no H+), EC 1.A.35.-.-
   Mg [cytosol] <-> Mg [extracellular]
   Genes: 1423769_._3_._peg_._1133 or 1423769_._3_._peg_._1134

Genes: 1423769_._3_._peg_._3449, 1423769_._3_._peg_._3450, 1423769_._3_._peg_._3451, 1423769_._3_._peg_._2882, 1423769_._3_._peg_._2883, 1423769_._3_._peg_._2884, 1423769_._3_._peg_._4315, 1423769_._3_._peg_._2887, 1423769_._3_._peg_._2293, 1423769_._3_._peg_._2294, 1423769_._3_._peg_._2295, 1423769_._3_._peg_._347, 1423769_._3_._peg_._4737, 1423769_._3_._peg_._4738, 1423769_._3_._peg_._4739, 1423769_._3_._peg_._4772, 1423769_._3_._peg_._4773, 1423769_._3_._peg_._1496, 1423769_._3_._peg_._1820, 1423769_._3_._peg_._1821, 1423769_._3_._peg_._2676, 1423769_._3_._peg_._2673, 1423769_._3_._peg_._2674, 1423769_._3_._peg_._2675, 1423769_._3_._peg_._1118, 1423769_._3_._peg_._1119, 1423769_._3_._peg_._2142, 1423769_._3_._peg_._2143, 1423769_._3_._peg_._2493, 1423769_._3_._peg_._3686, 1423769_._3_._peg_._3880, 1423769_._3_._peg_._3881, 1423769_._3_._peg_._3891, 1423769_._3_._peg_._4105, 1423769_._3_._peg_._4106, 1423769_._3_._peg_._4581, 1423769_._3_._peg_._4582, 1423769_._3_._peg_._569, 1423769_._3_._peg_._570, 1423769_._3_._peg_._1189, 1423769_._3_._peg_._1190, 1423769_._3_._peg_._2619, 1423769_._3_._peg_._2639, 1423769_._3_._peg_._303, 1423769_._3_._peg_._3302, 1423769_._3_._peg_._3303, 1423769_._3_._peg_._4492, 1423769_._3_._peg_._3832, 1423769_._3_._peg_._3833, 1423769_._3_._peg_._3834, 1423769_._3_._peg_._3835, 1423769_._3_._peg_._3274, 1423769_._3_._peg_._533, 1423769_._3_._peg_._534, 1423769_._3_._peg_._1313, 1423769_._3_._peg_._1314, 1423769_._3_._peg_._1315, 1423769_._3_._peg_._1763, 1423769_._3_._peg_._1764, 1423769_._3_._peg_._1765, 1423769_._3_._peg_._1767, 1423769_._3_._peg_._1768, 1423769_._3_._peg_._1770, 1423769_._3_._peg_._1771, 1423769_._3_._peg_._4177, 1423769_._3_._peg_._4178, 1423769_._3_._peg_._936, 1423769_._3_._peg_._937, 1423769_._3_._peg_._1766, 1423769_._3_._peg_._3452, 1423769_._3_._peg_._2803, 1423769_._3_._peg_._2620, 1423769_._3_._peg_._2621, 1423769_._3_._peg_._4327, 1423769_._3_._peg_._4328, 1423769_._3_._peg_._4329, 1423769_._3_._peg_._3155, 1423769_._3_._peg_._3156, 1423769_._3_._peg_._4221, 1423769_._3_._peg_._1327, 1423769_._3_._peg_._1743, 1423769_._3_._peg_._1328, 1423769_._3_._peg_._1739, 1423769_._3_._peg_._1740, 1423769_._3_._peg_._1741, 1423769_._3_._peg_._1329, 1423769_._3_._peg_._1331, 1423769_._3_._peg_._725, 1423769_._3_._peg_._726, 1423769_._3_._peg_._1383, 1423769_._3_._peg_._3186, 1423769_._3_._peg_._2178, 1423769_._3_._peg_._1259, 1423769_._3_._peg_._4630, 1423769_._3_._peg_._1257, 1423769_._3_._peg_._4627, 1423769_._3_._peg_._1258, 1423769_._3_._peg_._4628, 1423769_._3_._peg_._4629, 1423769_._3_._peg_._4192, 1423769_._3_._peg_._4193, 1423769_._3_._peg_._4194, 1423769_._3_._peg_._1085, 1423769_._3_._peg_._1086, 1423769_._3_._peg_._1087, 1423769_._3_._peg_._5060, 1423769_._3_._peg_._5062, 1423769_._3_._peg_._3749, 1423769_._3_._peg_._1133, 1423769_._3_._peg_._1134, 1423769_._3_._peg_._1643, 1423769_._3_._peg_._447, 1423769_._3_._peg_._2546, 1423769_._3_._peg_._2788, 1423769_._3_._peg_._1067, 1423769_._3_._peg_._2001, 1423769_._3_._peg_._2247, 1423769_._3_._peg_._2248, 1423769_._3_._peg_._2249, 1423769_._3_._peg_._1978, 1423769_._3_._peg_._2724, 1423769_._3_._peg_._4678, 1423769_._3_._peg_._1900, 1423769_._3_._peg_._1901, 1423769_._3_._peg_._1966, 1423769_._3_._peg_._1967, 1423769_._3_._peg_._2128, 1423769_._3_._peg_._2129, 1423769_._3_._peg_._2279, 1423769_._3_._peg_._2280, 1423769_._3_._peg_._3729, 1423769_._3_._peg_._3730, 1423769_._3_._peg_._4070, 1423769_._3_._peg_._4253, 1423769_._3_._peg_._4254, 1423769_._3_._peg_._4656, 1423769_._3_._peg_._4657, 1423769_._3_._peg_._2063, 1423769_._3_._peg_._2064, 1423769_._3_._peg_._1898, 1423769_._3_._peg_._1899, 1423769_._3_._peg_._1968, 1423769_._3_._peg_._1969, 1423769_._3_._peg_._2062